AGORA2 Vibrio parahaemolyticus RIMD 2210633: Aminosugar metabolism
Organism: Vibrio parahaemolyticus RIMD 2210633
15 reactions and 14 genes.

- N,N-diacetylchitobiose + H2O <-> 2 N-acetyl-D-glucosamine in the cytosol. Hexosaminidase (EC 3.2.1.52), encoded by g.421.peg.4436.
- N-acetyl-D-glucosamine + ATP -> N-acetyl-D-glucosamine 6-phosphate(2-) + ADP + H+ in the cytosol. N-Acetylglucosamine Kinase (EC 2.7.1.59), no gene assigned.
- N-acetyl-D-glucosamine 6-phosphate(2-) <-> N-Acetyl-D-glucosamine 1-phosphate in the cytosol. Phosphoacetylglucosamine Mutase (EC 5.4.2.3), encoded by g.421.peg.1312.
- N-Acetyl-D-glucosamine 1-phosphate + H+ + UTP -> Diphosphate + UDP-N-acetyl-alpha-D-glucosamine(2-) in the cytosol. UDP-N-Acetylglucosamine Diphosphorylase (EC 2.7.7.23), encoded by 223926.6.2953_5_4.peg.
- UDP-N-acetyl-alpha-D-glucosamine(2-) <-> UDP-N-acetyl-D-mannosamine in the cytosol. UDP-N-acetylglucosamine 2-epimerase (EC 5.1.3.14), encoded by g.421.peg.1379.
- H2O + UDP-N-acetyl-alpha-D-glucosamine(2-) <-> N-acetyl-D-mannosamine + H+ + UDP in the cytosol. UDP-N-acetyl-D-glucosamine 2-epimerase (Hydrolysis) (EC 3.2.1.183, 5.1.3.14, 5.1.3.7), encoded by g.421.peg.1379.
- N-acetyl-D-mannosamine + H2O + Phosphoenolpyruvate -> N-acetylneuraminate + phosphate in the cytosol. N-acetylneuraminate synthase (EC 2.5.1.56, 4.1.3.19), encoded by g.421.peg.1499.
- N-acetylneuraminate + CTP -> CMP-N-acetyl-beta-neuraminate(2-) + Diphosphate in the cytosol. CMP Sialic Acid Synthase (EC 2.7.7.43), encoded by g.421.peg.1367.
- UDP-N-acetyl-alpha-D-glucosamine(2-) <-> UDP-N-acetyl-D-galactosamine(2-) in the cytosol. UDP-N-Acetylglucosamine 4-Epimerase (EC 5.1.3.7), encoded by g.421.peg.1947 or g.421.peg.3415.
- (R)-3-Hydroxytetradecanoyl-[acyl-carrier protein] + UDP-N-acetyl-alpha-D-glucosamine(2-) <-> acyl carrier protein + UDP-3-O-(3-hydroxytetradecanoyl)-N-acetylglucosamine in the cytosol. UDP-N-acetylglucosamine acyltransferase (EC 2.3.1.129), encoded by g.421.peg.1903.
- Phosphoenolpyruvate + UDP-N-acetyl-alpha-D-glucosamine(2-) <-> phosphate + UDP-N-acetyl-3-O-(1-carboxyvinyl)-D-glucosamine in the cytosol. UDP-N-acetylglucosamine 1-carboxyvinyltransferase (EC 2.5.1.7), encoded by g.421.peg.1887.
- N-acetyl-D-glucosamine 6-phosphate(2-) + H2O -> Acetate + D-Glucosamine 6-phosphate in the cytosol. N-Acetylglucosamine-6-Phosphate Deacetylase (EC 3.5.1.25), encoded by g.421.peg.4276.
- D-Glucosamine 6-phosphate + H2O -> D-Fructose 6-phosphate + Ammonium in the cytosol. Glucosamine-6-Phosphate Deaminase (EC 3.5.99.6), encoded by g.421.peg.2465.
- D-Fructose 6-phosphate + L-glutamine -> D-Glucosamine 6-phosphate + L-glutamate in the cytosol. Glutamine-Fructose-6-Phosphate Transaminase (EC 2.6.1.16), encoded by 223926.6.345.peg.
- CDPglucose -> CDP-4-dehydro-6-deoxy-D-glucose + H2O in the cytosol. CDPglucose 4,6-hydro-lyase (EC 4.2.1.45), encoded by g.421.peg.90.

Genes: g.421.peg.1312, g.421.peg.1499, g.421.peg.4276, g.421.peg.4436, g.421.peg.90, g.421.peg.1367, g.421.peg.2465, 223926.6.345.peg, g.421.peg.1379, g.421.peg.1947, g.421.peg.3415, g.421.peg.1903, g.421.peg.1887, 223926.6.2953_5_4.peg